Lysine biosynthesis in Lacticaseibacillus casei
Subsystem of Lactobacillus casei strain P3 (Tjmoutinho/Lactobacillus), a genome-scale metabolic model of Lacticaseibacillus casei. It holds 8 reactions and 6 genes.
The model file names no subsystems; reactions are grouped by the subsystem or pathway that their identifiers have in BiGG, VMH, KEGG or MetaCyc, so a group may be only a fragment of its pathway.

- 2-Oxoglutarate + N-acetyl-LL-2,6-diaminopimelate ⇌ L-Glutamate + L-2-Acetamido-6-oxopimelate in the cytosol. Acetyl-L,L-diaminopimelate aminotransferase (EC 2.6.1.-), encoded by 1582__SBML_DOThSBML_DOT__peg_._1872 or 1582__SBML_DOThSBML_DOT__peg_._2117.
- H2O + Acetyl-CoA + tetrahydrodipicolinate ⇌ CoA + L-2-Acetamido-6-oxopimelate in the cytosol. Acetyl-CoA:L-2,3,4,5-tetrahydrodipicolinate N2-acetyltransferase (EC 2.3.1.89), encoded by 1582__SBML_DOThSBML_DOT__peg_._1497.
- H2O + N-acetyl-LL-2,6-diaminopimelate ⇌ Acetate + LL-2,6-Diaminopimelate in the cytosol. N6-Acetyl-LL-2,6-diaminoheptanedioate amidohydrolase (EC 3.5.1.47), encoded by 1582__SBML_DOThSBML_DOT__peg_._1496.
- LL-2,6-Diaminopimelate ⇌ meso-2,6-Diaminopimelate in the cytosol. LL-2,6-Diaminoheptanedioate 2-epimerase (EC 5.1.1.7), encoded by 1582__SBML_DOThSBML_DOT__peg_._1502.
- H+ + meso-2,6-Diaminopimelate ⇌ CO2 + L-Lysine in the cytosol. meso-2,6-diaminoheptanedioate carboxy-lyase (L-lysine-forming) (EC 4.1.1.20), encoded by 1582__SBML_DOThSBML_DOT__peg_._1498.
- ATP + meso-2,6-Diaminopimelate + UDP-N-acetylmuramoyl-L-alanyl-D-glutamate → ADP + Phosphate + H+ + UDP-N-acetylmuramoyl-L-alanyl-D-gamma-glutamyl-meso-2-6-diaminopimelate in the cytosol. UDP-N-acetylmuramoyl-L-alanyl-D-glutamate:(L)-meso-2,6-diaminoheptanedioate gamma-ligase (ADP-forming) (EC 6.3.2.13), no gene assigned.
- ATP + Ala-Ala + UDP-N-acetylmuramoyl-L-alanyl-D-gamma-glutamyl-meso-2-6-diaminopimelate → ADP + Phosphate + H+ + UDP-N-acetylmuramoyl-L-alanyl-D-glutamyl-6-carboxy-L-lysyl-D-alanyl- D-alanine in the cytosol. UDP-N-acetylmuramoyl-L-alanyl-D-glutamyl-meso-2,6-diaminoheptanedioate:D-alanyl-D-alanine ligase(ADP-forming) (EC 6.3.2.10, 6.3.2.15), no gene assigned.
- L-2-Amino-6-oxopimelate → H2O + H+ + tetrahydrodipicolinate in the cytosol. rxn03012 (EC 3.5.99.-), no gene assigned.

Genes: 1582__SBML_DOThSBML_DOT__peg_._1872, 1582__SBML_DOThSBML_DOT__peg_._2117, 1582__SBML_DOThSBML_DOT__peg_._1497, 1582__SBML_DOThSBML_DOT__peg_._1502, 1582__SBML_DOThSBML_DOT__peg_._1496, 1582__SBML_DOThSBML_DOT__peg_._1498